One subsystem of AGORA2 Clostridium symbiosum WAL 14673, a genome-scale metabolic model of Clostridium symbiosum WAL 14673, version 2.01: 4 reactions and 4 genes.

1. Adenine Phosphoribosyltransferase, EC 2.4.2.7, 2.4.2.8
   Adenine + 5-Phospho-alpha-D-ribose 1-diphosphate => AMP + Diphosphate  (cytosol)
   Genes: 742741.3.peg.2547 or 742741.3.peg.3122
   Rhea 16612; KEGG R00190; MetaNetX MNXR95482

2. Guanine Phosphoribosyltransferase, EC 2.4.2.22, 2.4.2.7, 2.4.2.8
   Guanine + 5-Phospho-alpha-D-ribose 1-diphosphate => GMP + Diphosphate  (cytosol)
   Genes: 742741.3.peg.3653
   Rhea 25427; KEGG R01229; MetaNetX MNXR100409

3. Hypoxanthine Phosphoribosyltransferase (Hypoxanthine), EC 2.4.2.8
   Hypoxanthine + 5-Phospho-alpha-D-ribose 1-diphosphate => IMP + Diphosphate  (cytosol)
   Genes: 742741.3.peg.3653
   Rhea 17976; KEGG R01132; MetaNetX MNXR100752

4. uracil phosphoribosyltransferase, EC 2.4.2.9
   5-Phospho-alpha-D-ribose 1-diphosphate + uracil => Diphosphate + UMP  (cytosol)
   Genes: 742741.3.peg.4235
   KEGG R00966; MetaNetX MNXR105142

Genes: 742741.3.peg.2547, 742741.3.peg.3122, 742741.3.peg.3653, 742741.3.peg.4235

Subsystem: Nucleotide salvage pathway